A KEGG organism pathway
Organism: Pseudomonas aeruginosa B18 (Prokaryotes > Bacteria > other Gammaproteobacteria > Pseudomonas)
Derived from the reference map by orthology, which does not show that the pathway is active here.

Genes:
- B18_14335: preprotein translocase subunit SecA [K03070; EC 7.4.2.8]
- B18_10205: preprotein translocase subunit SecB [K03071]
- B18_02120: preprotein translocase subunit SecD [K03072]
- B18_02115: preprotein translocase subunit SecF [K03074]
- B18_04360: preprotein translocase subunit SecY [K03076]
- B18_15440: signal peptidase I [K03100; EC 3.4.21.89]
- B18_18255: signal peptidase I [K03100; EC 3.4.21.89]
- B18_13230: signal peptidase II [K03101; EC 3.4.23.36]
- B18_01720: signal recognition particle subunit SRP54 [K03106; EC 3.6.5.4]
- B18_06005: fused signal recognition particle receptor [K03110]
- B18_10500: sec-independent protein translocase protein TatA [K03116]
- B18_10495: sec-independent protein translocase protein TatB [K03117]
- B18_10490: sec-independent protein translocase protein TatC [K03118]
- B18_02125: preprotein translocase subunit YajC [K03210]
- B18_07920: YidC/Oxa1 family membrane protein insertase [K03217]

The pathway described above: Protein export - Pseudomonas aeruginosa B18
KEGG pathway sech03060
Class: Genetic Information Processing > Folding, sorting and degradation
